Glutathione metabolism in Desulfovibrio salexigens (strain ATCC 14822 / DSM 2638 / NCIB 8403 / VKM B-1763)
Subsystem of Path2Models BMID000000141452, a genome-scale metabolic model of Desulfovibrio salexigens (strain ATCC 14822 / DSM 2638 / NCIB 8403 / VKM B-1763). It holds 9 reactions and 9 genes.
The model assigns no subsystems; reactions are grouped by the KEGG pathway of their KEGG reaction, so a group may be only a fragment of its pathway. Arrows are two-way because the pipeline did not curate directions.

- H2O + R-S-Glutathione ⇌ H(+) + R-S-Cysteinylglycine + L-glutamate in the intracellular. (5-Glutamyl)-peptide:amino-acid 5-glutamyltransferase (EC 2.3.2.2), encoded by Desal_0669. KEGG R03916.
- H2O + R-S-Cysteinylglycine ⇌ S-alkyl-L-cysteine + glycine in the intracellular. R04951 (EC 3.4.11.1, 3.4.11.2, 3.4.11.23, 3.4.13.-), encoded by Desal_3194. KEGG R04951.
- H2O + L-cysteinylglycine ⇌ glycine + L-cysteine zwitterion in the intracellular. L-cysteinylglycine dipeptidase (EC 3.4.11.1, 3.4.11.2, 3.4.11.23, 3.4.13.-, 3.4.13.18, 3.4.13.3), encoded by Desal_3194 or MetaCyc_GHES_3283_MONOMER. KEGG R00899.
- H2O + glutathione ⇌ L-cysteinylglycine + L-glutamate in the intracellular. glutathione gamma-glutamylaminopeptidase (EC 2.3.2.2, 3.4.11.4, 3.4.19.13), encoded by Desal_0669. KEGG R00494.
- H(+) + an L-amino acid + glutathione ⇌ 5-L-glutamyl amino acid + L-cysteinylglycine in the intracellular. glutathione:L-amino-acid 5-glutamyltransferase (EC 2.3.2.2), encoded by Desal_0669 or MetaCyc_GHES_677_MONOMER. KEGG R01262.
- H(+) + an L-amino acid + 5-oxo-L-prolinate ⇌ 5-L-glutamyl amino acid in the intracellular. (5-L-Glutamyl)-L-amino-acid 5-glutamyltransferase (cyclizing) (EC 2.3.2.4), no gene assigned. KEGG R03749.
- 2 H2O + ATP + 5-oxo-L-prolinate ⇌ H(+) + ADP + L-glutamate + phosphate in the intracellular. 5-oxo-L-proline amidohydrolase (ATP-hydrolysing) (EC 3.5.2.9), encoded by MetaCyc_GHES_3546_MONOMER or MetaCyc_GHES_3308_MONOMER or MetaCyc_GHES_3309_MONOMER. KEGG R00251.
- CO(2) + 2-oxoglutarate + NADPH ⇌ NADP(+) + isocitrate(3-) in the intracellular. Isocitrate:NADP+ oxidoreductase (decarboxylating) (EC 1.1.1.42), encoded by Desal_1093. KEGG R00267.
- CO(2) + D-ribulose 5-phosphate(2-) + NADPH ⇌ 6-phosphonatooxy-D-gluconate + NADP(+) in the intracellular. 6-phospho-D-gluconate:NADP+ 2-oxidoreductase (decarboxylating) (EC 1.1.1.-, 1.1.1.44), encoded by MetaCyc_GHES_3853_MONOMER. KEGG R01528.